2011007.0 (lanl/friendlyNets): Nicotinate and nicotinamide metabolism
Organism: Bacillus sp. FJAT-45037
15 reactions and 15 genes.
The model file names no subsystems; reactions are grouped by the subsystem or pathway that their identifiers have in BiGG, VMH, KEGG or MetaCyc, so a group may be only a fragment of its pathway.

1. Nicotinamide ribonucleotide phosphohydrolase, EC 3.1.3.5
   Nicotinamide ribonucleotide + H2O -> N-Ribosylnicotinamide + Phosphate  (cytosol)
   Genes: WP_232718652.1

2. N-Ribosylnicotinamide:orthophosphate ribosyltransferase, EC 2.4.2.1
   Phosphate + N-Ribosylnicotinamide <-> H+ + Nicotinamide + Ribose 1-phosphate  (cytosol)
   Genes: WP_100372582.1 or WP_100374604.1 or WP_100372582.1 or WP_100374604.1

3. Nicotinamide amidohydrolase, EC 3.5.1.19, 3.5.1.4
   Nicotinamide + H2O -> Niacin + NH3  (cytosol)
   Genes: WP_100373880.1

4. nicotinic acid mononucleotide pyrophosphorylase, EC 2.4.2.11, 6.3.4.21
   H2O + ATP + PRPP + Niacin -> ADP + Phosphate + PPi + H+ + Nicotinate ribonucleotide  (cytosol)
   Genes: WP_100373801.1 or WP_100372025.1

5. Nicotinate D-ribonucleotide phosphohydrolase, EC 3.1.3.5
   Nicotinate ribonucleotide + H2O -> Nicotinate D-ribonucleoside + Phosphate  (cytosol)
   Genes: WP_232718652.1 or WP_100372420.1

6. Nicotinate D-ribonucleoside:orthophosphate ribosyltransferase, EC 2.4.2.1
   Phosphate + Nicotinate D-ribonucleoside <-> H+ + Niacin + Ribose 1-phosphate  (cytosol)
   Genes: WP_100372582.1 or WP_100374604.1

7. Nicotinate D-ribonucleotide:diphosphate phosphoribosyltransferase, EC 2.4.2.11
   PPi + Nicotinate ribonucleotide <-> PRPP + Niacin  (cytosol)
   Genes: WP_100373801.1 or WP_100372025.1

8. Nicotinate-nucleotide:pyrophosphate phosphoribosyltransferase (carboxylating), EC 2.4.2.19
   H+ + PRPP + Quinolinate -> CO2 + PPi + Nicotinate ribonucleotide  (cytosol)
   Genes: WP_100371758.1

9. Nicotinamide-D-ribonucleotide amidohydrolase, EC 3.5.1.42
   H2O + Nicotinamide ribonucleotide <-> NH3 + Nicotinate ribonucleotide  (cytosol)
   Genes: WP_100373138.1

10. ATP:nicotinamide-nucleotide adenylyltransferase, EC 2.7.7.1, 2.7.7.18
   ATP + Nicotinate ribonucleotide <-> Deamido-NAD + PPi  (cytosol)
   Genes: WP_100374585.1

11. deamido-NAD+:ammonia ligase (AMP-forming), EC 6.3.1.5, 6.3.5.1
   ATP + NH3 + Deamido-NAD -> NAD + PPi + AMP + 2 H+  (cytosol)
   Genes: WP_100374637.1

12. ATP:nicotinamide-nucleotide adenylyltransferase, EC 2.7.7.1, 2.7.7.18
   ATP + Nicotinamide ribonucleotide -> NAD + PPi  (cytosol)
   Genes: WP_100374585.1

13. ATP:NAD+ 2'-phosphotransferase, EC 2.7.1.23
   ATP + NAD -> NADP + ADP + H+  (cytosol)
   Genes: WP_100373486.1 or WP_100373773.1

14. L-aspartate:oxygen oxidoreductase, EC 1.4.3.16
   O2 + L-Aspartate -> H2O2 + H+ + Iminoaspartate  (cytosol)
   Genes: WP_157796428.1

15. glycerone phosphate:iminosuccinate alkyltransferase (cyclizing), EC 2.5.1.72
   Iminoaspartate + Glycerone-phosphate -> Quinolinate + 2 H2O + Phosphate  (cytosol)
   Genes: WP_100371759.1